Degradation of aromatic compounds - Segatella copri
KEGG pathway pcoi01220
Organism: Segatella copri (Prokaryotes > Bacteria > Bacteroidota > Segatella)
Projected from a reference pathway through KEGG orthologs, so not all of it need apply to this organism.
Only part of this genome's gene assignments is listed here.
Class: Pathway map

Microorganisms are known to be capable of degrading diverse chemical substances including man-made chemicals in the environment that are mostly aromatic compounds. This diagram illustrates combination patterns of reaction modules for biodegradation of aromatic compounds, consisting of three main types of ring dihydroxylation modules, followed by meta- or ortho-cleavage modules, together with an optional preprocessing module for converting methyl group to carboxyl group on the aromatic ring.

## Reactions
- 2-Carboxy-2,5-dihydro-5-oxofuran-2-acetate => 2-Oxo-2,3-dihydrofuran-5-acetate. 2-Carboxy-2,5-dihydro-5-oxofuran-2-acetate <=> 2-Oxo-2,3-dihydrofuran-5-acetate + CO2 (R03470, EC 4.1.1.44). Catalysed by 4-carboxymuconolactone decarboxylase: LK433_09175.
